1882754.0 (lanl/friendlyNets): Alanine, aspartate and glutamate metabolism
Organism: Clostridium sp. DSM 4029
18 reactions and 29 genes.
The model file names no subsystems; reactions are grouped by the subsystem or pathway that their identifiers have in BiGG, VMH, KEGG or MetaCyc, so a group may be only a fragment of its pathway.

1. Carbon-dioxide:ammonia ligase (ADP-forming,carbamate-phosphorylating) (rxn00113_c0), EC 6.3.4.16, 6.3.4.16-
   H2O + 2 ATP + CO2 + NH3 → Carbamoylphosphate + 2 ADP + Phosphate + 3 H+  (cytosol)
   Genes: WP_268061178.1

2. L-Alanine:NAD+ oxidoreductase (deaminating) (rxn00278_c0), EC 1.4.1.1
   H2O + NAD + L-Alanine ⇌ NADH + NH3 + Pyruvate + H+  (cytosol)
   Genes: WP_268061551.1

3. L-Alanine:2-oxoglutarate aminotransferase (rxn00191_c0), EC 2.6.1.2
   2-Oxoglutarate + L-Alanine ⇌ Pyruvate + L-Glutamate  (cytosol)
   Genes: WP_268061496.1

4. L-glutamine:D-fructose-6-phosphate isomerase (deaminating) (rxn00555_c0), EC 2.6.1.16
   L-Glutamine + D-fructose-6-phosphate ⇌ L-Glutamate + D-Glucosamine phosphate  (cytosol)
   Genes: WP_268059791.1

5. L-Glutamate:ammonia ligase (ADP-forming) (rxn00187_c0), EC 6.3.1.2
   ATP + NH3 + L-Glutamate → ADP + Phosphate + L-Glutamine + H+  (cytosol)
   Genes: WP_268061604.1

6. L-aspartate:L-glutamine amido-ligase (AMP-forming) (rxn00416_c0), EC 6.3.5.4
   L-Glutamine + H2O + ATP + L-Aspartate → L-Asparagine + PPi + AMP + L-Glutamate + 2 H+  (cytosol)
   Genes: WP_268061994.1 or WP_268062001.1

7. L-Glutamate:NADP+ oxidoreductase (deaminating) (rxn00184_c0), EC 1.4.1.3, 1.4.1.4
   H2O + NADP + L-Glutamate ⇌ NADPH + NH3 + 2-Oxoglutarate + H+  (cytosol)
   Genes: WP_268062185.1 or WP_268059879.1 or WP_268061797.1 or WP_268059878.1

8. L-Aspartate:2-oxoglutarate aminotransferase (rxn00260_c0), EC 2.6.1.1
   2-Oxoglutarate + L-Aspartate ⇌ L-Glutamate + Oxaloacetate  (cytosol)
   Genes: WP_268059888.1 or WP_268060655.1 or WP_268059665.1 or WP_268061014.1 or WP_268062962.1 or WP_268061889.1 or WP_268062673.1 or WP_268059665.1

9. L-Glutamate:NADP+ oxidoreductase (transaminating) (rxn00085_c0), EC 1.4.1.13
   NADP + 2 L-Glutamate ⇌ NADPH + 2-Oxoglutarate + L-Glutamine + H+  (cytosol)
   Genes: WP_268059879.1 and (WP_268061797.1 or WP_268059878.1)

10. L-Glutamine amidohydrolase (rxn00189_c0), EC 3.5.1.2, 3.5.1.38, 6.3.5.4
   H2O + L-Glutamine → NH3 + L-Glutamate  (cytosol)
   Genes: WP_268059429.1 or WP_268059428.1 or WP_268062927.1 or WP_268062188.1

11. L-glutamine:D-fructose-6-phosphate isomerase (deaminating) (rxn15064_c0), EC 2.6.1.16
   L-Glutamine + 6-O-phosphonato-beta-D-fructofuranose → L-Glutamate + D-Glucosamine phosphate  (cytosol)

12. L-Asparagine amidohydrolase (rxn00342_c0), EC 3.5.1.1, 3.5.1.38
   H2O + L-Asparagine → NH3 + L-Aspartate  (cytosol)
   Genes: WP_268061887.1

13. L-Aspartic acid:oxygen oxidoreductase (deaminating) (rxn00262_c0), EC 1.4.3.16, 1.4.3.2
   O2 + H2O + L-Aspartate → NH3 + H2O2 + Oxaloacetate  (cytosol)
   Genes: WP_268059621.1

14. L-Aspartate:ammonia ligase (AMP-forming) (rxn00340_c0), EC 6.3.1.1, 6.3.5.4
   ATP + NH3 + L-Aspartate → PPi + AMP + 2 H+ + L-Asparagine  (cytosol)
   Genes: WP_268059948.1

15. aspartate racemase (rxn00348_c0), EC 5.1.1.13
   L-Aspartate ⇌ D-Aspartate  (cytosol)
   Genes: WP_268060153.1

16. L-Citrulline:L-aspartate ligase (AMP-forming) (rxn01434_c0), EC 6.3.4.5
   ATP + L-Aspartate + Citrulline → PPi + AMP + 2 H+ + L-Argininosuccinate  (cytosol)
   Genes: WP_268063023.1

17. 2-(Nomega-L-arginino)succinate arginine-lyase (fumarate-forming) (rxn00802_c0), EC 4.3.2.1
   L-Argininosuccinate ⇌ L-Arginine + Fumarate  (cytosol)
   Genes: WP_268063022.1

18. L-Aspartate ammonia-lyase (rxn00347_c0), EC 3.5.1.38, 4.3.1.1
   L-Aspartate ⇌ NH3 + Fumarate  (cytosol)
   Genes: WP_268060156.1